Gut microbiome atlas model msp_0263: Biotin metabolism
Organism: Bifidobacterium adolescentis (metagenomic species pangenome msp_0263)
3 reactions.
The model file names no subsystems; reactions are grouped by the subsystem or pathway that their identifiers have in BiGG, VMH, KEGG or MetaCyc, so a group may be only a fragment of its pathway.

- PPi + Biotinyl-5-AMP -> ATP + H+ + BIOT in the cytosol. Biotin:CoA ligase (AMP-forming) (EC 6.2.1.11, 6.3.4.9, 6.3.4.10, 6.3.4.11, 6.3.4.15), no gene assigned.
- L-Alanine + H+ + Pimeloyl-CoA -> CoA + CO2 + 8-Amino-7-oxononanoate in the cytosol. 6-Carboxyhexanoyl-CoA:L-alanine C-carboxyhexanoyltransferase (EC 2.3.1.47), no gene assigned.
- Biotinyl-5-AMP + Apo-[carboxylase] -> AMP + Holo-[carboxylase] in the cytosol. Biotinyl-5'-AMP:apo-[carboxylase] ligase (AMP-forming) (EC 6.3.4.9, 6.3.4.10, 6.3.4.11, 6.3.4.15), no gene assigned.